Cardiolipin Biosynthesis CL(22:5(7Z,10Z,13Z,16Z,19Z)/18:1(9Z)/22:6(4Z,7Z,10Z,13Z,16Z,19Z)/22:6(4Z,7Z,10Z,13Z,16Z,19Z)) (SMP0072519, PW073535)

Organism: Mus musculus
Category: Metabolic

Description
Cardiolipin (CL) is an important component of the inner mitochondrial membrane where it constitutes about 20% of the total lipid composition. It is essential for the optimal function of numerous enzymes that are involved in mitochondrial energy metabolism (Wikipedia). Cardiolipin biosynthesis occurs mainly in the mitochondria, but there also exists an alternative synthesis route for CDP-diacylglycerol that takes place in the endoplasmic reticulum. This second route may supplement this pathway. All membrane-localized enzymes are coloured dark green in the image. First, dihydroxyacetone phosphate (or glycerone phosphate) from glycolysis is used by the cytosolic enzyme glycerol-3-phosphate dehydrogenase [NAD(+)] to synthesize sn-glycerol 3-phosphate. Second, the mitochondrial outer membrane enzyme glycerol-3-phosphate acyltransferase esterifies an acyl-group to the sn-1 position of sn-glycerol 3-phosphate to form 1-acyl-sn-glycerol 3-phosphate (lysophosphatidic acid or LPA). Third, the enzyme 1-acyl-sn-glycerol-3-phosphate acyltransferase converts LPA into phosphatidic acid (PA or 1,2-diacyl-sn-glycerol 3-phosphate) by esterifying an acyl-group to the sn-2 position of the glycerol backbone. PA is then transferred to the inner mitochondrial membrane to continue cardiolipin synthesis. Fourth, magnesium-dependent phosphatidate cytidylyltransferase catalyzes the conversion of PA into CDP-diacylglycerol. Fifth, CDP-diacylglycerol--glycerol-3-phosphate 3-phosphatidyltransferase synthesizes phosphatidylglycerophosphate (PGP). Sixth, phosphatidylglycerophosphatase and protein-tyrosine phosphatase dephosphorylates PGP to form phosphatidylglycerol (PG). Last, cardiolipin synthase catalyzes the synthesis of cardiolipin by transferring a phosphatidyl group from a second CDP-diacylglycerol to PG. It requires a divalent metal cation cofactor.

Reactions
1. NADH + Dihydroxyacetone phosphate + Hydrogen Ion => NAD + Glycerol 3-phosphate; catalyst: Glycerol-3-phosphate dehydrogenase [NAD(+)], cytoplasmic (Gpd1)
2. Clupanodonoyl-CoA + Glycerol 3-phosphate => Coenzyme A + LPA(22:5(7Z,10Z,13Z,16Z,19Z)/0:0); catalyst: Glycerol-3-phosphate acyltransferase 1, mitochondrial (Gpam)
3. Oleoyl-CoA + LPA(22:5(7Z,10Z,13Z,16Z,19Z)/0:0) => Coenzyme A + PA(22:5(7Z,10Z,13Z,16Z,19Z)/18:1(9Z)); catalyst: 1-acyl-sn-glycerol-3-phosphate acyltransferase epsilon (Agpat5)
4. Transport: PA(22:5(7Z,10Z,13Z,16Z,19Z)/18:1(9Z)) [Mitochondrial Outer Membrane] => PA(22:5(7Z,10Z,13Z,16Z,19Z)/18:1(9Z)) [Mitochondrial Inner Membrane]
5. PA(22:5(7Z,10Z,13Z,16Z,19Z)/18:1(9Z)) + Cytidine triphosphate => CDP-DG(22:5(7Z,10Z,13Z,16Z,19Z)/18:1(9Z)) + Pyrophosphate; catalyst: Phosphatidate cytidylyltransferase 2 (Cds2); EC 2.7.7.41
6. CDP-DG(22:5(7Z,10Z,13Z,16Z,19Z)/18:1(9Z)) + Glycerol 3-phosphate => Cytidine monophosphate + PGP(22:5(7Z,10Z,13Z,16Z,19Z)/18:1(9Z)); catalyst: CDP-diacylglycerol--glycerol-3-phosphate 3-phosphatidyltransferase, mitochondrial (Pgs1); EC 2.7.8.5
7. Water + PGP(22:5(7Z,10Z,13Z,16Z,19Z)/18:1(9Z)) => PG(22:5(7Z,10Z,13Z,16Z,19Z)/18:1(9Z)) + Phosphate; catalyst: Phosphatidylglycerophosphatase and protein-tyrosine phosphatase 1 (Ptpmt1)
8. PG(22:5(7Z,10Z,13Z,16Z,19Z)/18:1(9Z)) + CDP-DG(22:6(4Z,7Z,10Z,13Z,16Z,19Z)/22:6(4Z,7Z,10Z,13Z,16Z,19Z)) => Cytidine monophosphate + CL(22:5(7Z,10Z,13Z,16Z,19Z)/18:1(9Z)/22:6(4Z,7Z,10Z,13Z,16Z,19Z)/22:6(4Z,7Z,10Z,13Z,16Z,19Z)); catalyst: Cardiolipin synthase (CMP-forming) (Crls1)

Linked pathways
Glycolysis via Dihydroxyacetone phosphate

Proteins
Glycerol-3-phosphate acyltransferase 1, mitochondrial (Gpam, Q61586); Phosphatidylglycerophosphatase and protein-tyrosine phosphatase 1 (Ptpmt1, Q66GT5); CDP-diacylglycerol--glycerol-3-phosphate 3-phosphatidyltransferase, mitochondrial (Pgs1, Q8BHF7); Phosphatidate cytidylyltransferase 2 (Cds2, Q99L43); 1-acyl-sn-glycerol-3-phosphate acyltransferase epsilon (Agpat5, Q9D1E8); Cardiolipin synthase (CMP-forming) (Crls1, Q80ZM8); Glycerol-3-phosphate dehydrogenase [NAD(+)], cytoplasmic (Gpd1, P13707)

Metabolites
CDP-DG(22:5(7Z,10Z,13Z,16Z,19Z)/18:1(9Z)); CDP-DG(22:6(4Z,7Z,10Z,13Z,16Z,19Z)/22:6(4Z,7Z,10Z,13Z,16Z,19Z)); CL(22:5(7Z,10Z,13Z,16Z,19Z)/18:1(9Z)/22:6(4Z,7Z,10Z,13Z,16Z,19Z)/22:6(4Z,7Z,10Z,13Z,16Z,19Z)); Clupanodonoyl-CoA; Coenzyme A; Cytidine monophosphate; Cytidine triphosphate; Dihydroxyacetone phosphate; Glycerol 3-phosphate; Hydrogen Ion; LPA(22:5(7Z,10Z,13Z,16Z,19Z)/0:0); NAD; NADH; Oleoyl-CoA; PA(22:5(7Z,10Z,13Z,16Z,19Z)/18:1(9Z)); PG(22:5(7Z,10Z,13Z,16Z,19Z)/18:1(9Z)); PGP(22:5(7Z,10Z,13Z,16Z,19Z)/18:1(9Z)); Phosphate; Pyrophosphate; Water